KBase model GCF_000011345.1: Nicotinate and nicotinamide metabolism
Organism: Thermosynechococcus vestitus BP-1
12 reactions and 15 genes.
The model file names no subsystems; reactions are grouped by the subsystem or pathway that their identifiers have in BiGG, VMH, KEGG or MetaCyc, so a group may be only a fragment of its pathway.

1. Nicotinamide ribonucleotide phosphohydrolase, EC 3.1.3.5
   H2O + Nicotinamide ribonucleotide → Phosphate + N-Ribosylnicotinamide  (cytosol)
   Genes: tlr1272
   KEGG R02323

2. Nicotinamide amidohydrolase, EC 3.5.1.19, 3.5.1.4
   H2O + Nicotinamide → NH3 + Niacin  (cytosol)
   Genes: tsl0543 and tsl0546 and tsl0542
   KEGG R01268

3. Nicotinate D-ribonucleotide:diphosphate phosphoribosyltransferase, EC 2.4.2.11
   PPi + Nicotinate ribonucleotide ⇌ PRPP + Niacin  (cytosol)
   Genes: tlr1177
   KEGG R01724

4. Nicotinate-nucleotide:pyrophosphate phosphoribosyltransferase (carboxylating), EC 2.4.2.19
   H+ + PRPP + Quinolinate → CO2 + PPi + Nicotinate ribonucleotide  (cytosol)
   Genes: tll1713
   KEGG R03348

5. Nicotinate D-ribonucleotide phosphohydrolase, EC 3.1.3.5
   H2O + Nicotinate ribonucleotide → Phosphate + Nicotinate D-ribonucleoside  (cytosol)
   Genes: tlr1272
   KEGG R03346

6. ATP:nicotinamide-nucleotide adenylyltransferase, EC 2.7.7.1, 2.7.7.18
   ATP + Nicotinate ribonucleotide ⇌ PPi + Deamido-NAD  (cytosol)
   Genes: tlr1178
   KEGG R03005

7. Deamido-NAD+:L-glutamine amido-ligase (AMP-forming), EC 6.3.5.1
   H2O + ATP + L-Glutamine + Deamido-NAD → NAD + PPi + AMP + L-Glutamate + 2 H+  (cytosol)
   Genes: tlr1180
   KEGG R00257

8. deamido-NAD+:ammonia ligase (AMP-forming), EC 6.3.1.5, 6.3.5.1
   ATP + NH3 + Deamido-NAD → NAD + PPi + AMP + 2 H+  (cytosol)
   Genes: tlr1180
   KEGG R00189

9. NADPH:NAD+ oxidoreductase (B-specific), EC 1.6.1.1, 1.6.1.2, 1.6.1.3
   NAD + NADPH ⇌ NADH + NADP  (cytosol)
   Genes: (tlr0694 and tsr0695) or tlr0696
   KEGG R00112

10. ATP:NAD+ 2'-phosphotransferase, EC 2.7.1.23
   ATP + NAD ⇌ NADP + ADP + H+  (cytosol)
   Genes: tll0858 and tlr0484
   KEGG R00104

11. L-aspartate:oxygen oxidoreductase, EC 1.4.3.16
   O2 + L-Aspartate → H2O2 + H+ + Iminoaspartate  (cytosol)
   Genes: tll2408
   KEGG R00481

12. glycerone phosphate:iminosuccinate alkyltransferase (cyclizing), EC 2.5.1.72
   Glycerone-phosphate + Iminoaspartate → 2 H2O + Phosphate + Quinolinate  (cytosol)
   Genes: tll0231
   KEGG R04292

Genes: tll0231, tlr1272, tlr1180, tll1713, tsl0543, tsl0546, tsl0542, tlr1178, tlr0694, tsr0695, tlr0696, tlr1177, tll0858, tlr0484, tll2408